TCA cycle IV (2-oxoglutarate decarboxylase) in Streptococcus sp. C150
Subsystem of Generated by homology with MetaCyc database (JunGeng/Microbiota-D3), a genome-scale metabolic model of Streptococcus sp. C150. It holds 3 reactions and 2 genes.

- acetyl-CoA + oxaloacetate + H2O → citrate + CoA + H+ in the system. citrate synthase (EC 2.3.3.16, 2.3.3.1), encoded by WP_008534297.1.
- citrate ⇌ cis-aconitate + H2O in the system. citrate hydro-lyase;citrate dehydratase;citrate hydro-lyase (cis-aconitate-forming);aconitase;aconitate hydratase;Cytoplasmic aconitate hydratase, encoded by WP_008534296.1.
- cis-aconitate + H2O ⇌ D-threo-isocitrate in the system. D-threo-isocitrate hydro-lyase (cis-aconitate-forming);aconitate hydratase;aconitase, encoded by WP_008534296.1.